161_or_mb1_mdr_rdr_dp_mb2_lib_bz_fix (JorgeAEP/JorgeEspejel_MasterThesis): Inorganic Ion Transport and Metabolism
Organism: an organism or community that the file does not name
68 reactions and 65 genes.
The model file names no subsystems; reactions are grouped by the subsystem or pathway that their identifiers have in BiGG, VMH, KEGG or MetaCyc, so a group may be only a fragment of its pathway.

1. Arsenate reductase, EC 1.20.4.1
   Arsenate + 2 Reduced glutathione + H+ → Arsenite + Oxidized glutathione + H2O  (cytosol)
   Genes: JKJGDJ_00273 or JKJGDJ_01961
   MetaNetX MNXR96113

2. Chloride transport out via proton antiport (2:1) (periplasm)
   2 Chloride [cytosol] + H+ [periplasm] → 2 Chloride [periplasm] + H+ [cytosol]
   Genes: JKJGDJ_03503
   Rhea 29567, 29568; MetaNetX MNXR96796

3. 23dhbsz3 Fe III sequestration
   Iron (Fe3+) + 2-3-dihydroxybenzoylserine trimer → 2-3-dihydroxybenzoylserine trimer-Fe-III  (extracellular space)
   Genes: none (spontaneous)
   MetaNetX MNXR97372

4. 23dhbsz3  Fe III import
   2-3-dihydroxybenzoylserine trimer-Fe-III [extracellular space] + H+ [periplasm] → 2-3-dihydroxybenzoylserine trimer-Fe-III [periplasm] + H+ [cytosol]
   Genes: (JKJGDJ_00782 and JKJGDJ_00783 and JKJGDJ_03384) or (JKJGDJ_00782 and JKJGDJ_00783 and JKJGDJ_04573)
   MetaNetX MNXR97373

5. 23dhbsz3 Fe III transport via ABC system periplasm
   ATP [cytosol] + H2O [cytosol] + 2-3-dihydroxybenzoylserine trimer-Fe-III [periplasm] → ADP [cytosol] + H+ [cytosol] + Phosphate [cytosol] + 2-3-dihydroxybenzoylserine trimer-Fe-III [cytosol]
   Genes: JKJGDJ_04376
   MetaNetX MNXR97371

6. Fe(III)-(2,3-dihydroxybenzoylserine)3 reductase via NADPH
   2 2-3-dihydroxybenzoylserine trimer-Fe-III + NADPH → 2 2-3-dihydroxybenzoylserine trimer + 2 Fe2+ + H+ + NADP+  (cytosol)
   Genes: JKJGDJ_01975

7. 23DHBS polymer hydrolase
   H2O + 2-3-dihydroxybenzoylserine trimer → 2,3-dihydroxybenzoylserine + 2-3-dihydroxybenzoylserine dimer + H+  (cytosol)
   MetaNetX MNXR97376

8. 23DHBS polymer hydrolase
   2-3-dihydroxybenzoylserine dimer + H2O → 2 H+ + 2 2,3-dihydroxybenzoylserine  (cytosol)
   MetaNetX MNXR97375

9. Ferroxidase, EC 1.16.3.1
   4 Fe2+ + 4 H+ + O2 → 4 Iron (Fe3+) + 2 H2O  (cytosol)
   Genes: JKJGDJ_03167
   Rhea 11148, 11149; KEGG R00078; MetaNetX MNXR99561

10. FMNH2-dependent monooxygenase, EC 1.14.14.5
   Reduced FMN + Isethionic acid + O2 → FMN + Glycolaldehyde + H+ + H2O + Sulfite  (cytosol)
   Genes: JKJGDJ_01168 or JKJGDJ_05657
   Rhea 29715, 29716; MetaNetX MNXR99485

11. FMNH2-dependent monooxygenase (methanesulfonate), EC 1.14.14.34, 1.14.14.5
   Reduced FMN + Methanesulfonate + O2 → Formaldehyde + FMN + H+ + H2O + Sulfite  (cytosol)
   Genes: JKJGDJ_01168
   Rhea 29307, 29308; KEGG R10206; MetaNetX MNXR99487

12. FMNH2-dependent monooxygenase (ethanesulfonate)
   Ethanesulfonate + Reduced FMN + O2 → Acetaldehyde + FMN + H+ + H2O + Sulfite  (cytosol)
   Genes: JKJGDJ_01168
   Rhea 29727, 29728; MetaNetX MNXR99489

13. FMNH2-dependent monooxygenase (butanesulfonate), EC 1.14.14.5
   Butanesulfonate + Reduced FMN + O2 → Butanal + FMN + H+ + H2O + Sulfite  (cytosol)
   Genes: JKJGDJ_01168
   MetaNetX MNXR99491

14. FMNH2-dependent monooxygenase (sulfoacetate)
   Reduced FMN + O2 + Sulfoacetate → FMN + Glyoxylate + H+ + H2O + Sulfite  (cytosol)
   Genes: JKJGDJ_01168
   Rhea 29311, 29312; MetaNetX MNXR99495

15. Iron (II) transport via ABC system (periplasm)
   ATP [cytosol] + Fe2+ [periplasm] + H2O [cytosol] → ADP [cytosol] + Fe2+ [cytosol] + H+ [cytosol] + Phosphate [cytosol]
   Genes: JKJGDJ_02342
   MetaNetX MNXR99504

16. Iron (+2) transport in via permease (no H+)
   Fe2+ [periplasm] → Fe2+ [cytosol]
   Genes: JKJGDJ_01938 or JKJGDJ_04069
   Rhea 28486, 28487; MetaNetX MNXR99505

17. Ferric-dicitrate reductase via nadph
   2 Fe(III)dicitrate + NADPH → 4 Citrate + 2 Fe2+ + H+ + NADP+  (cytosol)
   Genes: JKJGDJ_01975

18. Iron transport from ferric-dicitrate via ABC system (periplasm)
   ATP [cytosol] + Fe(III)dicitrate [periplasm] + H2O [cytosol] → ADP [cytosol] + 2 Citrate [cytosol] + Iron (Fe3+) [cytosol] + H+ [cytosol] + Phosphate [cytosol]
   Genes: JKJGDJ_00824 or JKJGDJ_04376
   MetaNetX MNXR99508

19. Fe-enterobactin transport via ABC system (periplasm), EC 3.6.3.34
   ATP [cytosol] + Fe-enterobactin [periplasm] + H2O [cytosol] → ADP [cytosol] + Fe-enterobactin [cytosol] + H+ [cytosol] + Phosphate [cytosol]
   Genes: JKJGDJ_04376
   MetaNetX MNXR99546

20. Fe-enterobactin reduction via nadph
   2 Fe-enterobactin + NADPH → 2 Enterochelin + 2 Fe2+ + H+ + NADP+  (cytosol)
   Genes: JKJGDJ_01975

21. Enterochelin transport (secretion periplasm)
   Enterochelin [periplasm] + H+ [periplasm] → Enterochelin [extracellular space] + H+ [cytosol]
   Genes: JKJGDJ_05617
   MetaNetX MNXR99548

22. Ferroxidase, EC 1.16.3.1
   4 Fe2+ + 4 H+ + O2 → 4 Iron (Fe3+) + 2 H2O  (periplasm)
   Genes: JKJGDJ_02213 or JKJGDJ_02548
   Rhea 11148, 11149; KEGG R00078; MetaNetX MNXR99561

23. Iron (III) transport via ABC system (periplasm to cytoplasm), EC 3.6.3.30
   ATP [cytosol] + Iron (Fe3+) [periplasm] + H2O [cytosol] → ADP [cytosol] + Iron (Fe3+) [cytosol] + H+ [cytosol] + Phosphate [cytosol]
   Genes: JKJGDJ_04233 or (JKJGDJ_00757 and JKJGDJ_03817) or (JKJGDJ_03817 and JKJGDJ_04231 and JKJGDJ_04232) or (JKJGDJ_04231 and JKJGDJ_04232 and JKJGDJ_04233)
   Rhea 12332, 12333; MetaNetX MNXR99525

24. Magnesium (+2) transport in via diffusion
   Magnesium [periplasm] → Magnesium [cytosol]
   Genes: JKJGDJ_03611 or JKJGDJ_04235
   Rhea 29827, 29828; MetaNetX MNXR101507

25. Molybdate transport via ABC system (periplasm), EC 3.6.3.29
   ATP [cytosol] + H2O [cytosol] + Molybdate [periplasm] → ADP [cytosol] + H+ [cytosol] + Molybdate [cytosol] + Phosphate [cytosol]
   Genes: JKJGDJ_03070 or JKJGDJ_03071 or (JKJGDJ_03817 and JKJGDJ_03818) or (JKJGDJ_03246 and JKJGDJ_03817 and JKJGDJ_03818) or (JKJGDJ_03253 and JKJGDJ_03817 and JKJGDJ_03818) or (JKJGDJ_03246 and JKJGDJ_03250 and JKJGDJ_03251 and JKJGDJ_03252)
   Rhea 22020, 22021; MetaNetX MNXR101689

26. Sodium proton antiporter (H:NA is 2) (periplasm)
   2 H+ [periplasm] + Sodium [cytosol] → 2 H+ [cytosol] + Sodium [periplasm]
   Genes: JKJGDJ_01443
   Rhea 29251, 29252; MetaNetX MNXR101915

27. Sodium transport out via proton antiport (cytoplasm to periplasm)
   H+ [periplasm] + Sodium [cytosol] → H+ [cytosol] + Sodium [periplasm]
   Genes: JKJGDJ_01746 or JKJGDJ_02136 or JKJGDJ_05134
   Rhea 29419, 29420; MetaNetX MNXR101803

28. Ammonia reversible transport (periplasm)
   Ammonium [periplasm] ⇌ Ammonium [cytosol]
   Genes: JKJGDJ_02912 (can also be spontaneous)
   Rhea 28747, 28748; MetaNetX MNXR101950

29. Nitrite transport in via proton symport, reversible (periplasm)
   H+ [periplasm] + Nitrite [periplasm] → H+ [cytosol] + Nitrite [cytosol]
   Genes: JKJGDJ_02656
   MetaNetX MNXR101984

30. O2 transport via diffusion (periplasm)
   O2 [periplasm] ⇌ O2 [cytosol]
   Genes: none (spontaneous)
   MetaNetX MNXR102090

31. Phosphate reversible transport via symport (periplasm)
   H+ [periplasm] + Phosphate [periplasm] → H+ [cytosol] + Phosphate [cytosol]
   Genes: JKJGDJ_01398
   Rhea 29939, 29940; MetaNetX MNXR102872

32. Phosphate transport via ABC system (uptake, periplasm), EC 3.6.3.27
   ATP [cytosol] + H2O [cytosol] + Phosphate [periplasm] → ADP [cytosol] + H+ [cytosol] + 2 Phosphate [cytosol]
   Genes: JKJGDJ_05524 and JKJGDJ_05525 and JKJGDJ_05526 and JKJGDJ_05527
   Rhea 24440, 24441; MetaNetX MNXR102870

33. Salmochelin s2 Fe III import
   H+ [periplasm] + Salmochelin-S2-Fe-III [extracellular space] → H+ [cytosol] + Salmochelin-S2-Fe-III [periplasm]
   Genes: JKJGDJ_03384 or JKJGDJ_04585
   MetaNetX MNXR104249

34. Salmochelin s2 Fe III transport via ABC system periplasm
   ATP [cytosol] + H2O [cytosol] + Salmochelin-S2-Fe-III [periplasm] → ADP [cytosol] + H+ [cytosol] + Phosphate [cytosol] + Salmochelin-S2-Fe-III [cytosol]
   Genes: JKJGDJ_04376
   MetaNetX MNXR104247

35. Salmochelin s2 Fe III reduction and offloading
   Reduced FMN + 2 Salmochelin-S2-Fe-III → 2 Fe2+ + FMN + 2 H+ + 2 Salmochelin-S2  (cytosol)
   MetaNetX MNXR104245

36. Salmochelin s2 hydrolase
   H2O + Salmochelin-S2 → Salmochelin-S1 + Salmochelin-SX + H+  (cytosol)
   MetaNetX MNXR104250

37. Salmochelin s1 hydrolase
   H2O + Salmochelin-S1 → 2,3-dihydroxybenzoylserine + Salmochelin-SX + 2 H+  (cytosol)
   MetaNetX MNXR104243

38. Salmochelin S4 Fe III transport via ABC system periplasm
   ATP [cytosol] + H2O [cytosol] + Salmochelin-S4-Fe-III [periplasm] → ADP [cytosol] + H+ [cytosol] + Phosphate [cytosol] + Salmochelin-S4-Fe-III [cytosol]
   Genes: JKJGDJ_04376
   MetaNetX MNXR104256

39. Salmochelin S4 Fe III reduction Fe III unloading
   FADH2 + 2 Salmochelin-S4-Fe-III → FAD + 2 Fe2+ + 2 H+ + 2 Salmochelin-S4  (cytosol)
   MetaNetX MNXR104253

40. Salmochelin S4 transport secretion periplasm
   H+ [periplasm] + Salmochelin-S4 [periplasm] → H+ [cytosol] + Salmochelin-S4 [extracellular space]
   MetaNetX MNXR104261

41. Selenite transport via diffusion, cytosol
   Selenite [extracellular space] ⇌ Selenite [cytosol]
   Rhea 34891, 34892; MetaNetX MNXR104325

42. Selenatenate transport via ABC system (periplasm)
   ATP [cytosol] + H2O [cytosol] + Selenate [periplasm] → ADP [cytosol] + H+ [cytosol] + Phosphate [cytosol] + Selenate [cytosol]
   Genes: (JKJGDJ_03251 and JKJGDJ_03817) or (JKJGDJ_03253 and JKJGDJ_03817) or (JKJGDJ_03817 and JKJGDJ_03818) or (JKJGDJ_01166 and JKJGDJ_01167 and JKJGDJ_01169) or (JKJGDJ_03246 and JKJGDJ_03817 and JKJGDJ_03818)

43. Selenate transport via proton symport (periplasm)
   2 H+ [periplasm] + Selenate [periplasm] → 2 H+ [cytosol] + Selenate [cytosol]
   Genes: JKJGDJ_03817 and JKJGDJ_03818
   MetaNetX MNXR104328

44. Selenite ABC transporter (periplasm)
   ATP [cytosol] + H2O [cytosol] + Selenite [periplasm] → ADP [cytosol] + H+ [cytosol] + Phosphate [cytosol] + Selenite [cytosol]
   Genes: (JKJGDJ_03817 and JKJGDJ_03818) or (JKJGDJ_03246 and JKJGDJ_03817 and JKJGDJ_03818)

45. Selenite transport via proton symport (periplasm)
   H+ [periplasm] + Selenite [periplasm] → H+ [cytosol] + Selenite [cytosol]
   Genes: JKJGDJ_03817 and JKJGDJ_03818
   MetaNetX MNXR104445

46. Sulfate transport in via proton symport (periplasm to cytoplasm)
   H+ [periplasm] + Sulfate [periplasm] → H+ [cytosol] + Sulfate [cytosol]
   Genes: JKJGDJ_03364
   Rhea 28574, 28575; MetaNetX MNXR104466

47. Sulfate transport via ABC system (periplasm), EC 3.6.3.25
   ATP [cytosol] + H2O [cytosol] + Sulfate [periplasm] → ADP [cytosol] + H+ [cytosol] + Phosphate [cytosol] + Sulfate [cytosol]
   Genes: JKJGDJ_03071 or JKJGDJ_03817 or (JKJGDJ_03251 and JKJGDJ_03817) or (JKJGDJ_03817 and JKJGDJ_03818) or (JKJGDJ_03246 and JKJGDJ_03817 and JKJGDJ_03818) or (JKJGDJ_03251 and JKJGDJ_03253 and JKJGDJ_03817) or (JKJGDJ_03253 and JKJGDJ_03817 and JKJGDJ_03818) or (JKJGDJ_03246 and JKJGDJ_03250 and JKJGDJ_03251 and JKJGDJ_03252)
   Rhea 10192, 10193; MetaNetX MNXR104655

48. Thiosulfate transport via ABC system (periplasm), EC 3.6.3.25
   ATP [cytosol] + H2O [cytosol] + Thiosulfate [periplasm] → ADP [cytosol] + H+ [cytosol] + Phosphate [cytosol] + Thiosulfate [cytosol]
   Genes: (JKJGDJ_03251 and JKJGDJ_03817) or (JKJGDJ_03817 and JKJGDJ_03818) or (JKJGDJ_03246 and JKJGDJ_03817 and JKJGDJ_03818) or (JKJGDJ_03251 and JKJGDJ_03253 and JKJGDJ_03817) or (JKJGDJ_03253 and JKJGDJ_03817 and JKJGDJ_03818) or (JKJGDJ_03246 and JKJGDJ_03250 and JKJGDJ_03251 and JKJGDJ_03252)
   Rhea 29871, 29872; MetaNetX MNXR104964

49. Cadmium (Cd+2) ABC transporter (periplasm), EC 3.6.3.3, 3.6.3.46
   ATP [cytosol] + Cadmium [cytosol] + H2O [cytosol] → ADP [cytosol] + Cadmium [periplasm] + H+ [cytosol] + Phosphate [cytosol]
   Genes: JKJGDJ_03372
   Rhea 12132, 12133; MetaNetX MNXR96495

50. Cadmium (+2) transport in via permease (no H+)
   Cadmium [periplasm] → Cadmium [cytosol]
   Genes: JKJGDJ_01938 or JKJGDJ_04069
   Rhea 28707, 28708; MetaNetX MNXR96499

51. Cadmium (Cd+2) transport out via proton antiport (periplasm)
   Cadmium [cytosol] + H+ [periplasm] → Cadmium [periplasm] + H+ [cytosol]
   Genes: JKJGDJ_04002
   Rhea 28739, 28740; MetaNetX MNXR96497

52. Cobalt (Co+2) transport out via proton antiport (periplasm)
   Co2+ [cytosol] + H+ [periplasm] → Co2+ [periplasm] + H+ [cytosol]
   Genes: JKJGDJ_04002
   MetaNetX MNXR96820

53. Cobalt transport in via permease (no H+)
   Co2+ [periplasm] → Co2+ [cytosol]
   Genes: JKJGDJ_03611 or JKJGDJ_04069 or JKJGDJ_04235
   Rhea 28578, 28579; MetaNetX MNXR96821

54. Copper (Cu+2) ABC transporter (periplasm), EC 3.6.3.4
   ATP [cytosol] + Copper [cytosol] + H2O [cytosol] → ADP [cytosol] + Copper [periplasm] + H+ [cytosol] + Phosphate [cytosol]
   Genes: JKJGDJ_02593
   Rhea 10376, 10377; MetaNetX MNXR96950

55. Copper transport in via permease (no H+)
   Copper [periplasm] → Copper [cytosol]
   Genes: JKJGDJ_01938 or JKJGDJ_04069
   Rhea 28703, 28704; MetaNetX MNXR96951

56. Potassium ABC transporter (periplasm), EC 3.6.3.10, 3.6.3.12
   ATP [cytosol] + H2O [cytosol] + Potassium [periplasm] → ADP [cytosol] + H+ [cytosol] + Potassium [cytosol] + Phosphate [cytosol]
   Genes: JKJGDJ_05589 or (JKJGDJ_05585 and JKJGDJ_05586) or (JKJGDJ_05585 and JKJGDJ_05586 and JKJGDJ_05587)
   Rhea 16777, 16778; MetaNetX MNXR100657

57. Potassium transport out via proton antiport (periplasm)
   H+ [periplasm] + Potassium [cytosol] → H+ [cytosol] + Potassium [periplasm]
   Genes: JKJGDJ_01746 or JKJGDJ_02136 or JKJGDJ_03321 or JKJGDJ_04771 or JKJGDJ_05492
   Rhea 29467, 29468; MetaNetX MNXR100939

58. Potassium transport in via proton symport (periplasm)
   H+ [periplasm] + Potassium [periplasm] → H+ [cytosol] + Potassium [cytosol]
   Genes: JKJGDJ_02906
   Rhea 28490, 28491; MetaNetX MNXR100951

59. Manganese (Mn+2) transport out via proton antiport (periplasm)
   H+ [periplasm] + Manganese [cytosol] → H+ [cytosol] + Manganese [periplasm]
   Genes: JKJGDJ_04002
   MetaNetX MNXR101669

60. Manganese transport in via permease (no H+)
   Manganese [periplasm] → Manganese [cytosol]
   Genes: JKJGDJ_01938 or JKJGDJ_04069
   Rhea 28699, 28700; MetaNetX MNXR101670

61. Manganese Mn2 transport via ABC system periplasm, EC 3.6.3.35
   ATP [cytosol] + H2O [cytosol] + Manganese [periplasm] → ADP [cytosol] + H+ [cytosol] + Manganese [cytosol] + Phosphate [cytosol]
   Genes: JKJGDJ_00982
   Rhea 17365, 17366; MetaNetX MNXR101680

62. Nickle (Ni+2) transport out via proton antiport (periplasm)
   H+ [periplasm] + Nickel [cytosol] → H+ [cytosol] + Nickel [periplasm]
   Genes: JKJGDJ_04002
   MetaNetX MNXR101956

63. Nickel (+2) transport in via permease (no H+)
   Nickel [periplasm] → Nickel [cytosol]
   Genes: JKJGDJ_03611 or JKJGDJ_04235
   Rhea 29831, 29832; MetaNetX MNXR101958

64. Nickel transport via ABC system (uptake, periplasm), EC 3.6.3.24
   ATP [cytosol] + H2O [cytosol] + Nickel [periplasm] → ADP [cytosol] + H+ [cytosol] + Nickel [cytosol] + Phosphate [cytosol]
   Genes: JKJGDJ_00006 or JKJGDJ_00824 or (JKJGDJ_00005 and JKJGDJ_00006)
   Rhea 15557, 15558; MetaNetX MNXR101959

65. Zinc (Zn+2) ABC transporter, efflux (periplasm), EC 3.6.3.5
   ATP [cytosol] + H2O [cytosol] + Zinc [cytosol] → ADP [cytosol] + H+ [cytosol] + Phosphate [cytosol] + Zinc [periplasm]
   Genes: JKJGDJ_03372
   Rhea 20621, 20622; MetaNetX MNXR105277

66. Zinc transport in via permease (no H+)
   Zinc [periplasm] → Zinc [cytosol]
   Genes: JKJGDJ_01938 or JKJGDJ_04069
   Rhea 29351, 29352; MetaNetX MNXR105280

67. Zinc (Zn+2) transport out via proton antiport (periplasm)
   H+ [periplasm] + Zinc [cytosol] → H+ [cytosol] + Zinc [periplasm]
   Genes: JKJGDJ_04002
   Rhea 28839, 28840; MetaNetX MNXR105278

68. Zinc (Zn+2) transport via ABC system (periplasm), EC 3.6.3.5
   ATP [cytosol] + H2O [cytosol] + Zinc [periplasm] → ADP [cytosol] + H+ [cytosol] + Phosphate [cytosol] + Zinc [cytosol]
   Genes: JKJGDJ_02892
   Rhea 29795, 29796; MetaNetX MNXR105281